A KEGG organism pathway
Organism: Staphylococcus aureus subsp. aureus ST228/15532 (MRSA) (Prokaryotes > Bacteria > Bacilli > Staphylococcus)
Genes are placed on KEGG's reference pathway by orthology. The organism may not use every step.

Reactions:
  Chloroacetaldehyde => Chloroacetic acid. Chloroacetaldehyde + NAD+ + H2O <=> Chloroacetic acid + NADH + H+ (R05286, EC 1.2.1.3). Catalysed by aldehyde dehydrogenase (NAD+): SAI3T3_1001200, aldA (SAI3T3_1015630).
  trans-3-Chloro-2-propene-1-ol => trans-3-Chloroallyl aldehyde. trans-3-Chloro-2-propene-1-ol + NAD+ <=> trans-3-Chloroallyl aldehyde + NADH + H+ (R05233, EC 1.1.1.1). Catalysed by acetaldehyde dehydrogenase / alcohol dehydrogenase: adhE (SAI3T3_1001030); alcohol dehydrogenase, propanol-preferring: SAI3T3_1004680.
  trans-3-Chloroallyl aldehyde => trans-3-Chloroacrylic acid. trans-3-Chloroallyl aldehyde + H2O <=> trans-3-Chloroacrylic acid + 2 H+ (R05237, EC 1.2.1.3). Catalysed by aldehyde dehydrogenase (NAD+): SAI3T3_1001200, aldA.
  cis-3-Chloro-2-propene-1-ol => cis-3-Chloroallyl aldehyde. cis-3-Chloro-2-propene-1-ol + NAD+ <=> cis-3-Chloroallyl aldehyde + NADH + H+ (R05234, EC 1.1.1.1). Catalysed by acetaldehyde dehydrogenase / alcohol dehydrogenase: adhE; alcohol dehydrogenase, propanol-preferring: SAI3T3_1004680.
  cis-3-Chloroallyl aldehyde => cis-3-Chloroacrylic acid. cis-3-Chloroallyl aldehyde + H2O <=> cis-3-Chloroacrylic acid + 2 H+ (R05238, EC 1.2.1.3). Catalysed by aldehyde dehydrogenase (NAD+): SAI3T3_1001200, aldA.

The pathway described above: Chloroalkane and chloroalkene degradation - Staphylococcus aureus subsp. aureus ST228/15532 (MRSA)
KEGG pathway sauk00625
Class: Metabolism > Xenobiotics biodegradation and metabolism
